Pathway: Other glycan degradation - Virgibacillus sp. SK37
KEGG pathway vir00511
Organism: Virgibacillus sp. SK37 (Prokaryotes > Bacteria > Bacilli > Virgibacillus)
Genes are placed on KEGG's reference pathway by orthology. The organism may not use every step.
Class: Metabolism > Glycan biosynthesis and metabolism

[Genes]
X953_15560: exo-alpha-sialidase [K01186; EC 3.2.1.18]
X953_16960: hypothetical protein [K23989; EC 3.2.1.96]
